One subsystem of Path2Models BMID000000141342, a genome-scale metabolic model of Caulobacter crescentus (strain ATCC 19089 / CB15): 6 reactions and 12 genes.
The model assigns no subsystems; reactions are grouped by the KEGG pathway of their KEGG reaction, so a group may be only a fragment of its pathway. Arrows are two-way because the pipeline did not curate directions.

1. (S)-3-hydroxyacyl-CoA:NAD+ oxidoreductase, EC 1.1.1.157, 1.1.1.35
   H(+) + NADH(2-) + 3-oxoadipyl-CoA(5-) <=> 3-hydroxyadipyl-CoA + NAD(+)  (intracellular)
   Genes: CC_0715 or CC_0076
   KEGG R06941

2. (3S)-3-hydroxyacyl-CoA hydro-lyase, EC 4.2.1.17
   H2O + 2,3-didehydroadipoyl-CoA <=> 3-hydroxyadipyl-CoA  (intracellular)
   Genes: CC_0353 or CC_1352 or CC_1723 or CC_1814 or CC_0076
   KEGG R06942

3. cyclohexanol:NAD+ oxidoreductase, EC 1.1.1.1, 1.1.1.163, 1.1.1.243, 1.1.1.245, 1.1.1.90
   H(+) + NADH(2-) + cyclohexanone <=> cyclohexanol + NAD(+)  (intracellular)
   Genes: CC_2396
   KEGG R02229

4. R06943, EC 1.3.99.-
   FAD + cis-3,4-dehydroadipyl-CoA <=> FADH2 + 2,3-didehydroadipoyl-CoA  (intracellular)
   Genes: CC_0427 or CC_1798
   KEGG R06943

5. 6-oxohexanoate:NADP oxidoreductase, EC 1.2.1.4, 1.2.1.63
   H2O + NADP(+) + 6-oxohexanoate <=> 2 H(+) + adipate(2-) + NADPH  (intracellular)
   Genes: CC_2791
   KEGG R05099

6. epsilon-Caprolactone lactonohydrolase, EC 3.1.1.-, 3.1.1.17
   H2O + hexano-6-lactone <=> H(+) + 6-hydroxyhexanoate  (intracellular)
   Genes: CC_1224 or CC_2128
   KEGG R03751

Subsystem: Caprolactam degradation